One subsystem of GCF_964252475.1 (pascalaldo/bigg_models_data), a genome-scale metabolic model of an organism or community that the file does not name: 7 reactions and 7 genes.
The model file names no subsystems; reactions are grouped by the subsystem or pathway that their identifiers have in BiGG, VMH, KEGG or MetaCyc, so a group may be only a fragment of its pathway.

1. D alanyl aminopeptidase, EC 3.4.13.22
   D-Alanyl-D-alanine + H2O => 2 D-Alanine  (extracellular space)
   Genes: CLOINNGCF_964252475_02645
   Rhea 20661, 20662; KEGG R07651; MetaNetX MNXR95675

2. Imidazole glycerol 3 phosphate synthase, EC 2.4.2.-, 4.1.3.-
   L-Glutamine + 5-[(5-phospho-1-deoxyribulos-1-ylamino)methylideneamino]-1-(5-phosphoribosyl)imidazole-4-carboxamide => 5-Amino-1-(5-Phospho-D-ribosyl)imidazole-4-carboxamide + D-erythro-1-(Imidazol-4-yl)glycerol 3-phosphate + L-Glutamate + H+  (cytosol)
   Genes: CLOINNGCF_964252475_16995
   Rhea 24793, 24794; KEGG R04558; MetaNetX MNXR100811

3. Imidazoleglycerol phosphate dehydratase, EC 4.2.1.19
   D-erythro-1-(Imidazol-4-yl)glycerol 3-phosphate => H2O + 3-(Imidazol-4-yl)-2-oxopropyl phosphate  (cytosol)
   Genes: CLOINNGCF_964252475_16980
   Rhea 11040, 11041; KEGG R03457; MetaNetX MNXR100813

4. Histidinol phosphate transaminase, EC 2.6.1.9
   L-Glutamate + 3-(Imidazol-4-yl)-2-oxopropyl phosphate <=> 2-Oxoglutarate + L-Histidinol phosphate  (cytosol)
   Genes: CLOINNGCF_964252475_16985
   Rhea 23744, 23745; KEGG R03243; MetaNetX MNXR95852

5. Ornithine carbamoyltransferase, EC 2.1.3.3
   Carbamoyl phosphate + L Ornithine <=> L-Citrulline + H+ + Phosphate  (cytosol)
   Genes: CLOINNGCF_964252475_19735
   Rhea 19513, 19514; KEGG R01398; MetaNetX MNXR102137

6. L methionine S oxide reductase  trdrd, EC 1.8.4.13, 1.8.4.14
   L Methionine S oxide + Reduced thioredoxin => H2O + L-Methionine + Oxidized thioredoxin  (cytosol)
   Genes: CLOINNGCF_964252475_01940 or CLOINNGCF_964252475_07590
   KEGG R02025; MetaNetX MNXR101484

7. L methionine S oxide reductase  H2O2
   Hydrogen peroxide + L-Methionine => H2O + L Methionine S oxide  (cytosol)
   Genes: CLOINNGCF_964252475_01940
   MetaNetX MNXR101479

Genes: CLOINNGCF_964252475_02645, CLOINNGCF_964252475_16985, CLOINNGCF_964252475_16995, CLOINNGCF_964252475_16980, CLOINNGCF_964252475_01940, CLOINNGCF_964252475_07590, CLOINNGCF_964252475_19735

Subsystem: Amino acids and related molecules